Selenocompound metabolism - Pseudomonas putida HB3267
KEGG pathway ppuh00450
Organism: Pseudomonas putida HB3267 (Prokaryotes > Bacteria > other Gammaproteobacteria > Pseudomonas)
Genes are placed on KEGG's reference pathway by orthology. The organism may not use every step.
Class: Metabolism > Metabolism of other amino acids

Reactions:
  Hydrogen selenide => Selenophosphoric acid. ATP + Hydrogen selenide + H2O <=> AMP + Selenophosphoric acid + Orthophosphate (R03595, EC 2.7.9.3). Catalysed by selenide, water dikinase: B479_04600.
  L-Seryl-tRNA(Sec) + Selenophosphoric acid => L-Selenocysteinyl-tRNA(Sec). L-Seryl-tRNA(Sec) + Selenophosphoric acid <=> L-Selenocysteinyl-tRNA(Sec) + Orthophosphate (R08219, EC 2.9.1.1). Catalysed by L-seryl-tRNA(Ser) seleniumtransferase: B479_02955.
  Selenate => Adenylyl selenate. ATP + Selenate <=> Diphosphate + Adenylyl selenate (R04929, EC 2.7.7.4). Catalysed by bifunctional enzyme CysN/CysC: B479_22075; sulfate adenylyltransferase subunit 2: B479_22080.
  Se-Methyl-L-selenocysteine => Methaneselenol. Se-Methyl-L-selenocysteine + H2O <=> Pyruvate + Ammonia + Methaneselenol (R09366, EC 4.4.1.1). Catalysed by cystathionine gamma-lyase: B479_19660.
  L-Selenocysteine => L-Selenocystathionine. O-Phosphorylhomoserine + L-Selenocysteine <=> L-Selenocystathionine + Orthophosphate (R04944, EC 2.5.1.48). Catalysed by cystathionine gamma-synthase: B479_03745.
  Selenohomocysteine => L-Selenomethionine. Selenohomocysteine + 5-Methyltetrahydropteroyltri-L-glutamate <=> L-Selenomethionine + Tetrahydropteroyltri-L-glutamate (R09365, EC 2.1.1.13, 2.1.1.14). Catalysed by 5-methyltetrahydrofolate--homocysteine methyltransferase: metH (B479_09710); 5-methyltetrahydropteroyltriglutamate--homocysteine methyltransferase: B479_22465.
  L-Selenomethionine => Methaneselenol. L-Selenomethionine + H2O <=> Methaneselenol + Ammonia + 2-Oxobutanoate (R04770, EC 4.4.1.1, 4.4.1.11). Catalysed by cystathionine gamma-lyase: B479_19660; methionine-gamma-lyase: B479_22055.
  L-Selenomethionine => Selenomethionyl-tRNA(Met). ATP + L-Selenomethionine + tRNA(Met) <=> AMP + Diphosphate + Selenomethionyl-tRNA(Met) (R04773, EC 6.1.1.10). Catalysed by methionyl-tRNA synthetase: metG (B479_20840).
  L-Selenocysteine => L-Selenocystathionine. O-Succinyl-L-homoserine + L-Selenocysteine <=> L-Selenocystathionine + Succinate (R04946, EC 2.5.1.48). Catalysed by cystathionine gamma-synthase: B479_03745.
